De Novo Triacylglycerol Biosynthesis TG(i-24:0/a-25:0/i-12:0) (SMP0042961, PW043865)

Organism: Homo sapiens
Category: Metabolic

Summary:
A triglyceride (TG, triacylglycerol, TAG, or triacylglyceride) is an ester derived from glycerol and three fatty acids. Triglycerides are the main constituents of body fat in humans and other animals, as well as vegetable fat. They are also present in the blood to enable the bidirectional transference of adipose fat and blood glucose from the liver, and are a major component of human skin oils. (Wikipedia) De novo biosynthesis of triglycerides is also known as the phosphatidic acid pathway, and it is mainly associated with the liver and adipose tissue. All membrane-localized enzymes are coloured dark green in the image. First, dihydroxyacetone phosphate (or glycerone phosphate) from glycolysis is used by the cytosolic enzyme glycerol-3-phosphate dehydrogenase [NAD(+)] to synthesize sn-glycerol 3-phosphate. Second, the mitochondrial outer membrane enzyme glycerol-3-phosphate acyltransferase esterifies an acyl-group to the sn-1 position of sn-glycerol 3-phosphate to form 1-acyl-sn-glycerol 3-phosphate (lysophosphatidic acid or LPA). The next three steps are localized to the endoplasmic reticulum membrane. The enzyme 1-acyl-sn-glycerol-3-phosphate acyltransferase converts LPA into phosphatidic acid (1,2-diacyl-sn-glycerol 3-phosphate) by esterifying an acyl-group to the sn-2 position of the glycerol backbone. Next, magnesium-dependent phosphatidate phosphatase catalyzes the conversion of phosphatidic acid into diacylglycerol. Last, the enzyme diacylglycerol O-acyltransferase synthesizes triacylglycerol from diacylglycerol and a fatty acyl-CoA.

Reactions:
1. NADH + Dihydroxyacetone phosphate + Hydrogen Ion => NAD + Glycerol 3-phosphate; enzyme: Glycerol-3-phosphate dehydrogenase [NAD(+)], cytoplasmic (GPD1)
2. Isotetracosanoyl-CoA + Glycerol 3-phosphate => Coenzyme A + LPA(i-24:0/0:0); enzyme: Glycerol-3-phosphate acyltransferase 1, mitochondrial (GPAM)
3. Anteisopentacosanoyl-CoA + LPA(i-24:0/0:0) => Coenzyme A + PA(i-24:0/a-25:0); enzyme: 1-acyl-sn-glycerol-3-phosphate acyltransferase alpha (AGPAT1)
4. PA(i-24:0/a-25:0) + Water => DG(i-24:0/a-25:0/0:0) + Phosphate; enzyme: Phosphatidate phosphatase LPIN1 (LPIN1)
5. Isododecanoyl-CoA + DG(i-24:0/a-25:0/0:0) => Coenzyme A + TG(i-24:0/a-25:0/i-12:0); enzyme: Diacylglycerol O-acyltransferase 1 (DGAT1)

Linked pathways:
Glycolysis via Dihydroxyacetone phosphate

Proteins:
Glycerol-3-phosphate acyltransferase 1, mitochondrial (GPAM, Q9HCL2); Glycerol-3-phosphate dehydrogenase [NAD(+)], cytoplasmic (GPD1, P21695); 1-acyl-sn-glycerol-3-phosphate acyltransferase alpha (AGPAT1, Q99943); Diacylglycerol O-acyltransferase 1 (DGAT1, O75907); Phosphatidate phosphatase LPIN1 (LPIN1, Q14693)

Metabolites:
Anteisopentacosanoyl-CoA; Coenzyme A; DG(i-24:0/a-25:0/0:0); Dihydroxyacetone phosphate; Glycerol 3-phosphate; Hydrogen Ion; Isododecanoyl-CoA; Isotetracosanoyl-CoA; LPA(i-24:0/0:0); NAD; NADH; PA(i-24:0/a-25:0); Phosphate; TG(i-24:0/a-25:0/i-12:0); Water

References:
PMID 18238778, PMID 21873652, PMID 16214399, PMID 8944226, PMID 24549054, PMID 7772607, PMID 14702039, PMID 17974005